Arginine and proline metabolism in Lactobacillus acetotolerans
Subsystem of Lactobacillus acetotolerans strain UBA5231 (Tjmoutinho/Lactobacillus), a genome-scale metabolic model of Lactobacillus acetotolerans. It holds 3 reactions and 1 gene.
The model file names no subsystems; reactions are grouped by the subsystem or pathway that their identifiers have in BiGG, VMH, KEGG or MetaCyc, so a group may be only a fragment of its pathway.

reaction | equation | compartment | EC | gene rule | PMID
rxn02374_c: L-glutamate 5-semialdehyde dehydratase (spontaneous) | L-Glutamate5-semialdehyde -> H2O + H+ + 1-Pyrroline-5-carboxylate | cytosol | - | - | -
rxn00931_c: L-Proline:NADP+ 5-oxidoreductase | NADP + L-Proline <-> NADPH + 2 H+ + 1-Pyrroline-5-carboxylate | cytosol | 1.5.1.2 | 1600_._21_._peg_._747 | -
rxn00929_c: L-Proline:NAD+ 5-oxidoreductase | NAD + L-Proline <-> NADH + 2 H+ + 1-Pyrroline-5-carboxylate | cytosol | 1.5.1.2 | 1600_._21_._peg_._747 | -